One subsystem of SRR9205716.asm1 (Gibbons-Lab/2021_microbiome_course_data), a genome-scale metabolic model of an organism or community that the file does not name: 7 reactions and 2 genes.
The model file names no subsystems; reactions are grouped by the subsystem or pathway that their identifiers have in BiGG, VMH, KEGG or MetaCyc, so a group may be only a fragment of its pathway.

1. Levulinate CoA ligase
   4 Oxopentanoate + ATP + CoA → 4 Oxopentanoyl CoA + AMP + Diphosphate  (cytosol)
   Genes: k141_13_47

2. 4 Oxopentanoyl CoA 4 dehydrogenase (NAD)
   4 Oxopentanoyl CoA + H+ + NADH → 4 Hydroxypentanoyl CoA + NAD+  (cytosol)
   Genes: k141_53_89

3. 4 Hydroxypentanoyl CoA kinase
   4 Hydroxypentanoyl CoA + ATP → 4 Phosphooxypentanoyl CoA + ADP + H+  (cytosol)

4. 4 (Phosphooxy pentanoyl CoA mutase
   4 Phosphooxypentanoyl CoA → 3 Pentenoyl CoA + Phosphate  (cytosol)

5. 4 (Phosphooxy pentanoyl CoA mutase
   3 Pentenoyl CoA ⇌ 2 Pentenoyl CoA  (cytosol)

6. 4 (Phosphooxy pentanoyl CoA mutase
   2 Pentenoyl CoA + H2O → 3-Hydroxypentoyl-CoA  (cytosol)

7. 4 Oxopentanoyl CoA 4 dehydrogenase (NADP)
   4 Oxopentanoyl CoA + H+ + NADPH → 4 Hydroxypentanoyl CoA + NADP+  (cytosol)
   Genes: k141_53_89

Subsystem: Alternate Carbon, Levulinate Metabolism